Path2Models BMID000000142227: Valine, leucine and isoleucine biosynthesis
Organism: Salmonella enterica subsp. enterica serovar Javiana str. CFSAN001992
24 reactions and 32 genes.
The model assigns no subsystems; reactions are grouped by the KEGG pathway of their KEGG reaction, so a group may be only a fragment of its pathway. Arrows are two-way because the pipeline did not curate directions.

reaction | equation | compartment | EC | gene rule | PMID
MNXR15483_i: R03898 | H2O + citraconate(2-) <-> D-erythro-3-methylmalate(2-) | intracellular | 4.2.1.35 | CFSAN001992_10450 or CFSAN001992_10455 | -
MNXR14719_i: (2R,3S)-3-methylmalate:NAD+ oxidoreductase | NADH(2-) + CO(2) + 2-oxobutanoate <-> D-erythro-3-methylmalate(2-) + NAD(+) | intracellular | 1.1.1.85, 1.1.1.n5 | CFSAN001992_10445 | -
MNXR3132_i: 3-Isopropylmalate:NAD+ oxidoreductase | H(+) + NADH(2-) + (2S)-2-isopropyl-3-oxosuccinate(2-) <-> NAD(+) + (2R,3S)-3-isopropylmalate(2-) | intracellular | 1.1.1.85 | CFSAN001992_10445 | -
MNXR3133_i: 3-Isopropylmalate hydro-lyase | (2R,3S)-3-isopropylmalate(2-) <-> 2-isopropylmaleate(2-) + H2O | intracellular | 4.2.1.33 | CFSAN001992_10450 or CFSAN001992_10455 | -
MNXR3134_i: 2-Isopropylmalate hydro-lyase | (2S)-2-isopropylmalate(2-) <-> 2-isopropylmaleate(2-) + H2O | intracellular | 4.2.1.33 | CFSAN001992_10450 or CFSAN001992_10455 or MetaCyc_GH9O_139_MONOMER or MetaCyc_GH9O_140_MONOMER or MetaCyc_GH9O_3264_MONOMER | -
MNXR5732_i: L-leucine:NAD+ oxidoreductase (deaminating) | H(+) + NADH(2-) + NH4(+) + 4-methyl-2-oxopentanoate <-> L-leucine zwitterion + H2O + NAD(+) | intracellular | 1.4.1.9 | CFSAN001992_14155 | -
MNXR31792_i: L-Leucine:2-oxoglutarate aminotransferase | 4-methyl-2-oxopentanoate + L-glutamate <-> L-leucine zwitterion + 2-oxoglutarate | intracellular | 2.6.1.42, 2.6.1.6, 2.6.1.67 | CFSAN001992_14155 or MetaCyc_GH9O_4838_MONOMER | -
MNXR32586_i: L-Valine:2-oxoglutarate aminotransferase | 3-methyl-2-oxobutanoate + L-glutamate <-> L-valine zwitterion + 2-oxoglutarate | intracellular | 2.6.1.42, 2.6.1.6 | CFSAN001992_14155 or CFSAN001992_15320 or CFSAN001992_21930 or MetaCyc_GH9O_4838_MONOMER | -
MNXR31743_i: L-Isoleucine:2-oxoglutarate aminotransferase | 2-oxoglutarate + L-isoleucine zwitterion <-> (S)-3-methyl-2-oxovalerate + L-glutamate | intracellular | 2.6.1.42, 2.6.1.67 | CFSAN001992_14155 or MetaCyc_GH9O_4838_MONOMER | -
MNXR1536_i: (R)-2,3-Dihydroxy-3-methylpentanoate hydro-lyase | H2O + (S)-3-methyl-2-oxovalerate <-> (2R,3R)-2,3-dihydroxy-3-methylpentanoate | intracellular | 4.2.1.9 | CFSAN001992_14150 or MetaCyc_GH9O_4839_MONOMER | -
MNXR15892_i: (R)-2,3-Dihydroxy-3-methylpentanoate:NADP+ oxidoreductase (isomerizing) | H(+) + (R)-3-hydroxy-3-methyl-2-oxopentanoate + NADPH <-> (2R,3R)-2,3-dihydroxy-3-methylpentanoate + NADP(+) | intracellular | 1.1.1.86 | CFSAN001992_14120 | -
MNXR15675_i: (R)-2,3-Dihydroxy-3-methylbutanoate:NADP+ oxidoreductase (isomerizing) | H(+) + 3-hydroxy-3-methyl-2-oxobutanoate + NADPH <-> NADP(+) + 2,3-dihydroxy-3-methylbutanoate | intracellular | 1.1.1.86 | CFSAN001992_14120 | -
MNXR1535_i: 2,3-Dihydroxy-3-methylbutanoate hydro-lyase | 2,3-dihydroxy-3-methylbutanoate <-> H2O + 3-methyl-2-oxobutanoate | intracellular | 4.2.1.9 | CFSAN001992_14150 or MetaCyc_GH9O_4839_MONOMER | -
MNXR3135_i: acetyl-CoA:3-methyl-2-oxobutanoate C-acetyltransferase (thioester-hydrolysing, carboxymethyl-forming) | H2O + acetyl-CoA(4-) + 3-methyl-2-oxobutanoate <-> H(+) + CoA + (2S)-2-isopropylmalate(2-) | intracellular | 2.3.3.13, 4.1.3.12 | CFSAN001992_10440 or MetaCyc_GH9O_142_MONOMER | -
MNXR5342_i: L-Valine:pyruvate aminotransferase | 3-methyl-2-oxobutanoate + L-alanine zwitterion <-> L-valine zwitterion + pyruvate | intracellular | 2.6.1.66 | CFSAN001992_15320 or CFSAN001992_21930 or CFSAN001992_14155 or MetaCyc_GH9O_4544_MONOMER | -
MNXR385_i: pyruvate:2-oxobutanoate acetaldehydetransferase (decarboxylating) | H(+) + 2-oxobutanoate + pyruvate <-> (S)-2-hydroxy-2-ethyl-3-oxobutanoate + CO(2) | intracellular | 2.2.1.6, 4.1.3.18 | CFSAN001992_10420 or CFSAN001992_10425 or CFSAN001992_14160 or CFSAN001992_14165 or CFSAN001992_14655 or CFSAN001992_14660 or MetaCyc_GH9O_146_MONOMER or MetaCyc_GH9O_147_MONOMER or MetaCyc_GH9O_4707_MONOMER or MetaCyc_GH9O_4708_MONOMER or MetaCyc_GH9O_4836_MONOMER or MetaCyc_GH9O_4837_MONOMER | -
MNXR15893_i: (S)-2-Aceto-2-hydroxybutanoate:NADP+ oxidoreductase (isomerizing) | (S)-2-hydroxy-2-ethyl-3-oxobutanoate <-> (R)-3-hydroxy-3-methyl-2-oxopentanoate | intracellular | 1.1.1.86, 5.4.99.3 | CFSAN001992_14120 | -
MNXR392_i: pyruvate:pyruvate acetaldehydetransferase (decarboxylating) | H(+) + 2 pyruvate <-> CO(2) + 2-acetyllactate | intracellular | 2.2.1.6, 4.1.3.18 | CFSAN001992_10420 or CFSAN001992_10425 or CFSAN001992_14160 or CFSAN001992_14165 or CFSAN001992_14655 or CFSAN001992_14660 or MetaCyc_GH9O_146_MONOMER or MetaCyc_GH9O_147_MONOMER or MetaCyc_GH9O_4707_MONOMER or MetaCyc_GH9O_4708_MONOMER or MetaCyc_GH9O_4836_MONOMER or MetaCyc_GH9O_4837_MONOMER | -
MNXR6714_i: 2-Acetolactate methylmutase | 3-hydroxy-3-methyl-2-oxobutanoate <-> 2-acetyllactate | intracellular | 1.1.1.86, 5.4.99.3 | CFSAN001992_14120 | -
MNXR3962_i: R01652 | H(+) + (2S)-2-isopropyl-3-oxosuccinate(2-) <-> CO(2) + 4-methyl-2-oxopentanoate | intracellular | 1.1.1.85 | CFSAN001992_10445 | -
MNXR14818_i: L-Valine:NAD+ oxidoreductase(deaminating) | H(+) + NADH(2-) + NH4(+) + 3-methyl-2-oxobutanoate <-> L-valine zwitterion + H2O + NAD(+) | intracellular | 1.4.1.23, 1.4.1.9 | CFSAN001992_14155 or CFSAN001992_15320 or CFSAN001992_21930 | -
MNXR14982_i: L-Isoleucine:NAD+ oxidoreductase(deaminating) | H2O + L-isoleucine zwitterion + NAD(+) <-> H(+) + NADH(2-) + NH4(+) + (S)-3-methyl-2-oxovalerate | intracellular | 1.4.1.9 | CFSAN001992_14155 | -
MNXR5058_i: L-threonine ammonia-lyase (2-oxobutanoate-forming) | NH4(+) + 2-oxobutanoate <-> L-threonine zwitterion | intracellular | 4.3.1.19 | CFSAN001992_14145 or CFSAN001992_17315 or MetaCyc_GH9O_4037_MONOMER or MetaCyc_GH9O_4840_MONOMER | -
MNXR7636_i: (R)-2-Methylmalate hydro-lyase | H2O + citraconate(2-) <-> D-citramalate(2-) | intracellular | 4.2.1.35 | CFSAN001992_10450 or CFSAN001992_10455 | -